Pathway: Metabolic pathways - Chlorella variabilis (part 6 of 10)
KEGG pathway cvr01100
Organism: Chlorella variabilis (Eukaryotes > Plants > Green algae > Trebouxiophyceae)
Projected from a reference pathway through KEGG orthologs, so not all of it need apply to this organism.

## Triacylglycerol biosynthesis (module M00089, partly present)
Step 4: 1,2-Diacyl-sn-glycerol <=> Triacylglycerol. Triacylglycerol + CoA <=> 1,2-Diacyl-sn-glycerol + Acyl-CoA (R02251, EC 2.3.1.20). Catalysed by diacylglycerol O-acyltransferase 1: CHLNCDRAFT_28812; diacylglycerol O-acyltransferase 2, plant: CHLNCDRAFT_10860, CHLNCDRAFT_138958; diacylglycerol/phytol O-acyltransferase: CHLNCDRAFT_142297.

## Inositol phosphate metabolism, PI=> PIP2 => Ins(1,4,5)P3 => Ins(1,3,4,5)P4 (module M00130, partly present)
Step 1: 1-Phosphatidyl-D-myo-inositol <=> 1-Phosphatidyl-1D-myo-inositol 4-phosphate. ATP + 1-Phosphatidyl-D-myo-inositol <=> ADP + 1-Phosphatidyl-1D-myo-inositol 4-phosphate (R03361, EC 2.7.1.67). Catalysed by phosphatidylinositol 4-kinase A: CHLNCDRAFT_134867; phosphatidylinositol 4-kinase B: CHLNCDRAFT_34245.
Step 2: 1-Phosphatidyl-1D-myo-inositol 4-phosphate <=> 1-Phosphatidyl-D-myo-inositol 4,5-bisphosphate. ATP + 1-Phosphatidyl-1D-myo-inositol 4-phosphate <=> ADP + 1-Phosphatidyl-D-myo-inositol 4,5-bisphosphate (R03469, EC 2.7.1.68). Catalysed by 1-phosphatidylinositol-4-phosphate 5-kinase: CHLNCDRAFT_28877.
Step 3: 1-Phosphatidyl-D-myo-inositol 4,5-bisphosphate <=> D-myo-Inositol 1,4,5-trisphosphate. Reaction R03435. No gene is listed for this step.
Step 4: D-myo-Inositol 1,4,5-trisphosphate <=> 1D-myo-Inositol 1,3,4,5-tetrakisphosphate. Reaction R03433. No gene is listed for this step.

## Sulfoglycolipids biosynthesis, ceramide/1-alkyl-2-acylglycerol => sulfatide/seminolipid (module M00067, partly present)
Step 1: N-Acylsphingosine <=> Galactosylceramide. UDP-alpha-D-galactose + N-Acylsphingosine <=> UDP + Galactosylceramide (R01500, EC 2.4.1.47). Catalysed by ceramide galactosyltransferase: CHLNCDRAFT_140490.
Step 2: Galactosylceramide <=> Sulfatide. Reaction R04017. No gene is listed for this step.
Step 3: New starting compound: 1-Alkyl-2-acylglycerol <=> Galactosyl-1-alkyl-2-acylglycerol. 1-Alkyl-2-acylglycerol + UDP-alpha-D-galactose <=> Galactosyl-1-alkyl-2-acylglycerol + UDP (R10804, EC 2.4.1.47). Catalysed by ceramide galactosyltransferase: CHLNCDRAFT_140490.
Step 4: Galactosyl-1-alkyl-2-acylglycerol <=> Seminolipid. Reaction R10805. No gene is listed for this step.

## Phosphatidylcholine (PC) biosynthesis, choline => PC (module M00090, partly present)
Step 1: Choline <=> Choline phosphate. ATP + Choline <=> ADP + Choline phosphate (R01021, EC 2.7.1.32). Catalysed by choline/ethanolamine kinase: CHLNCDRAFT_136960.
Step 2: Choline phosphate <=> CDP-choline. CTP + Choline phosphate <=> Diphosphate + CDP-choline (R01890, EC 2.7.7.15). Catalysed by choline-phosphate cytidylyltransferase: CHLNCDRAFT_136458.
Step 3: CDP-choline <=> Phosphatidylcholine. Reaction R01321. No gene is listed for this step.

## Phosphatidylethanolamine (PE) biosynthesis, PA => PS => PE (module M00093, partly present)
Step 1: Phosphatidate <=> CDP-diacylglycerol. CTP + Phosphatidate <=> Diphosphate + CDP-diacylglycerol (R01799, EC 2.7.7.41). Catalysed by phosphatidate cytidylyltransferase: CHLNCDRAFT_143470, CHLNCDRAFT_20445.
Step 2: CDP-diacylglycerol <=> Phosphatidylserine. Reaction R01800. No gene is listed for this step.
Step 3: Phosphatidylserine <=> Phosphatidylethanolamine. Phosphatidylserine <=> Phosphatidylethanolamine + CO2 (R02055, EC 4.1.1.65). Catalysed by phosphatidylserine decarboxylase: CHLNCDRAFT_16852.

## Glycogen degradation, glycogen => glucose-6P (module M00855, partly present)
Step 1: Starch <=> D-Glucose 1-phosphate. Starch + Orthophosphate <=> Amylose + D-Glucose 1-phosphate (R02111, EC 2.4.1.1). Catalysed by glycogen phosphorylase: CHLNCDRAFT_58959; 4-alpha-glucanotransferase: CHLNCDRAFT_21506, CHLNCDRAFT_58753.
Step 2: D-Glucose 1-phosphate <=> D-Glucose 6-phosphate (R08639, EC 5.4.2.2). Catalysed by phosphoglucomutase: CHLNCDRAFT_35765, CHLNCDRAFT_58243.

## Melatonin biosynthesis, plants, tryptophan => serotonin => melatonin (module M00936, partly present)
Step 1: L-Tryptophan <=> Tryptamine. L-Tryptophan <=> Tryptamine + CO2 (R00685, EC 4.1.1.105, 4.1.1.28). Catalysed by aromatic-L-amino-acid/L-tryptophan decarboxylase: CHLNCDRAFT_141314.
Step 2: Tryptamine <=> Serotonin. Reaction R12659. No gene is listed for this step.
Step 3: Serotonin <=> N-Acetylserotonin. Acetyl-CoA + Serotonin <=> CoA + N-Acetylserotonin (R02911, EC 2.3.1.87). Catalysed by aralkylamine N-acetyltransferase: CHLNCDRAFT_143824, CHLNCDRAFT_57286.
Step 4: N-Acetylserotonin <=> Melatonin. Reaction R03130. No gene is listed for this step.

## UDP-GlcA biosynthesis, myo-inositol => GlcA => UDP-GlcA (module M00994, partly present)
Step 1: myo-Inositol <=> D-Glucuronate. Reaction R01184. No gene is listed for this step.
Step 2: D-Glucuronate <=> D-Glucuronate 1-phosphate. ATP + D-Glucuronate <=> ADP + D-Glucuronate 1-phosphate (R01476, EC 2.7.1.43). Catalysed by glucuronokinase: CHLNCDRAFT_137862.
Step 3: D-Glucuronate 1-phosphate <=> UDP-glucuronate. UTP + D-Glucuronate 1-phosphate <=> Diphosphate + UDP-glucuronate (R01381, EC 2.7.7.64). Catalysed by UDP-sugar pyrophosphorylase: CHLNCDRAFT_35169.

## Further reactions
* trans-Hex-2-enoyl-CoA <=> Hexanoyl-CoA. trans-Hex-2-enoyl-CoA + NADPH + H+ <=> Hexanoyl-CoA + NADP+ (R06985, EC 1.3.1.38). Catalysed by mitochondrial enoyl-[acyl-carrier protein] reductase / trans-2-enoyl-CoA reductase: CHLNCDRAFT_27061.
* trans-Oct-2-enoyl-CoA <=> Octanoyl-CoA. Octanoyl-CoA + NADP+ <=> trans-Oct-2-enoyl-CoA + NADPH + H+ (R03776, EC 1.3.1.38). Catalysed by mitochondrial enoyl-[acyl-carrier protein] reductase / trans-2-enoyl-CoA reductase: CHLNCDRAFT_27061.
* trans-Dec-2-enoyl-CoA <=> Decanoyl-CoA. Decanoyl-CoA + NADP+ <=> trans-Dec-2-enoyl-CoA + NADPH + H+ (R04753, EC 1.3.1.38). Catalysed by mitochondrial enoyl-[acyl-carrier protein] reductase / trans-2-enoyl-CoA reductase: CHLNCDRAFT_27061.
* 2-trans-Dodecenoyl-CoA <=> Lauroyl-CoA. Lauroyl-CoA + NADP+ <=> 2-trans-Dodecenoyl-CoA + NADPH + H+ (R03856, EC 1.3.1.38). Catalysed by mitochondrial enoyl-[acyl-carrier protein] reductase / trans-2-enoyl-CoA reductase: CHLNCDRAFT_27061.
* trans-Tetradec-2-enoyl-CoA <=> Tetradecanoyl-CoA. Tetradecanoyl-CoA + NADP+ <=> trans-Tetradec-2-enoyl-CoA + NADPH + H+ (R03989, EC 1.3.1.38). Catalysed by mitochondrial enoyl-[acyl-carrier protein] reductase / trans-2-enoyl-CoA reductase: CHLNCDRAFT_27061.
* trans-Hexadec-2-enoyl-CoA <=> Palmitoyl-CoA. Palmitoyl-CoA + NADP+ <=> trans-Hexadec-2-enoyl-CoA + NADPH + H+ (R01278, EC 1.3.1.38). Catalysed by mitochondrial enoyl-[acyl-carrier protein] reductase / trans-2-enoyl-CoA reductase: CHLNCDRAFT_27061.
* (S)-2,3-Epoxysqualene <=> Cycloartenol (R03200, EC 5.4.99.8). Catalysed by cycloartenol synthase: CHLNCDRAFT_22200.
* Cycloeucalenol <=> Obtusifoliol (R03775, EC 5.5.1.9). Catalysed by cycloeucalenol cycloisomerase: CHLNCDRAFT_11379.
* Obtusifoliol <=> 4alpha-Methyl-5alpha-ergosta-8,14,24(28)-trien-3beta-ol. Obtusifoliol + 3 [Reduced NADPH---hemoprotein reductase] + 3 Oxygen <=> 4alpha-Methyl-5alpha-ergosta-8,14,24(28)-trien-3beta-ol + Formate + 3 [Oxidized NADPH---hemoprotein reductase] + 4 H2O (R05731, EC 1.14.14.154). Catalysed by sterol 14alpha-demethylase: CHLNCDRAFT_56217.
* 4alpha-Methylfecosterol <=> 24-Methylenelophenol (R07484, EC 5.3.3.5). Catalysed by cholestenol Delta-isomerase: CHLNCDRAFT_34496.
* Delta7-Avenasterol <=> 5-Dehydroavenasterol. Delta7-Avenasterol + 2 Ferrocytochrome b5 + Oxygen + 2 H+ <=> 5-Dehydroavenasterol + 2 Ferricytochrome b5 + 2 H2O (R07486, EC 1.14.19.20). Catalysed by Delta7-sterol 5-desaturase: CHLNCDRAFT_37407, CHLNCDRAFT_57760.
* Episterol <=> 5-Dehydroepisterol. Episterol + 2 Ferrocytochrome b5 + Oxygen + 2 H+ <=> 5-Dehydroepisterol + 2 Ferricytochrome b5 + 2 H2O (R07491, EC 1.14.19.20). Catalysed by Delta7-sterol 5-desaturase: CHLNCDRAFT_37407, CHLNCDRAFT_57760.
* 3-Oxopropanoate <=> 3-Hydroxypropanoate. 3-Hydroxypropanoate + NADP+ <=> 3-Oxopropanoate + NADPH + H+ (R09289, EC 1.1.1.-). Catalysed by 3-hydroxy acid dehydrogenase / malonic semialdehyde reductase: CHLNCDRAFT_53139.
* (3S)-Citramalyl-CoA <=> Acetyl-CoA + Pyruvate (R00237, EC 4.1.3.25). Catalysed by (S)-citramalyl-CoA lyase: CHLNCDRAFT_29893.
* Succinate semialdehyde <=> 4-Hydroxybutanoic acid. 4-Hydroxybutanoic acid + NADP+ <=> Succinate semialdehyde + H+ + NADPH (R09281, EC 1.1.1.-). Catalysed by glyoxylate/succinic semialdehyde reductase: CHLNCDRAFT_133685.
* Pyruvate <=> Oxaloacetate. ATP + Pyruvate + HCO3- <=> ADP + Orthophosphate + Oxaloacetate (R00344, EC 6.4.1.1). Catalysed by pyruvate carboxylase: CHLNCDRAFT_138936.
* Citrate <=> Acetyl-CoA. ATP + Citrate + CoA <=> ADP + Orthophosphate + Acetyl-CoA + Oxaloacetate (R00352, EC 2.3.3.8). Catalysed by ATP citrate (pro-S)-lyase: CHLNCDRAFT_31334, CHLNCDRAFT_56081.
* (2S)-Ethylmalonyl-CoA <=> (2R)-Ethylmalonyl-CoA (R09979, EC 5.1.99.1). Catalysed by methylmalonyl-CoA/ethylmalonyl-CoA epimerase: CHLNCDRAFT_24730.
* 2-Oxoglutarate <=> L-Glutamate. L-Glutamate + NADP+ + H2O <=> 2-Oxoglutarate + Ammonia + NADPH + H+ (R00248, EC 1.4.1.3, 1.4.1.4). Catalysed by glutamate dehydrogenase (NAD(P)+): CHLNCDRAFT_31314, CHLNCDRAFT_34336; glutamate dehydrogenase (NADP+): CHLNCDRAFT_25065.
* Acetoacetyl-CoA + Acetyl-CoA <=> (S)-3-Hydroxy-3-methylglutaryl-CoA. (S)-3-Hydroxy-3-methylglutaryl-CoA + CoA <=> Acetyl-CoA + H2O + Acetoacetyl-CoA (R01978, EC 2.3.3.10). Catalysed by hydroxymethylglutaryl-CoA synthase: CHLNCDRAFT_138158.
* Isopentenyl phosphate <=> Isopentenyl diphosphate. ATP + Isopentenyl phosphate <=> ADP + Isopentenyl diphosphate (R10093, EC 2.7.4.26). Catalysed by isopentenyl phosphate kinase: CHLNCDRAFT_12639.
* L-2-Aminoadipate <=> 2-Oxoadipate. L-2-Aminoadipate + 2-Oxoglutarate <=> 2-Oxoadipate + L-Glutamate (R01939, EC 2.6.1.39). Catalysed by kynurenine/2-aminoadipate aminotransferase: CHLNCDRAFT_133915, CHLNCDRAFT_144288.
* Uridine <=> alpha-D-Ribose 1-phosphate. Uridine + Orthophosphate <=> Uracil + alpha-D-Ribose 1-phosphate (R01876, EC 2.4.2.3). Catalysed by uridine phosphorylase: CHLNCDRAFT_137869.
* 1-Phosphatidyl-D-myo-inositol <=> (GlcNAc)1 (Ino-P)1. UDP-N-acetyl-D-glucosamine + 1-Phosphatidyl-D-myo-inositol <=> UDP + G00143 (R05916, EC 2.4.1.198). Catalysed by phosphatidylinositol N-acetylglucosaminyltransferase subunit A: CHLNCDRAFT_20112; phosphatidylinositol N-acetylglucosaminyltransferase subunit C: CHLNCDRAFT_144445; phosphatidylinositol N-acetylglucosaminyltransferase subunit P: CHLNCDRAFT_135675; dolichol phosphate-mannose biosynthesis regulatory protein: CHLNCDRAFT_138970.
* (GlcNAc)1 (Ino-P)1 <=> (GlcN)1 (Ino-P)1. G00143 + H2O <=> G00144 + Acetate (R05917, EC 3.5.1.89). Catalysed by N-acetylglucosaminylphosphatidylinositol deacetylase: CHLNCDRAFT_33970.
* (GlcN)1 (Ino-P)1 <=> (GlcN)1 (Ino(acyl)-P)1. G00144 + Palmitoyl-CoA <=> G00145 + CoA (R05918, EC 2.3.-.-). Catalysed by glucosaminylphosphatidylinositol acyltransferase: CHLNCDRAFT_138203.
* (GlcN)1 (Ino(acyl)-P)1 <=> (GlcN)1 (Ino(acyl)-P)1 (Man)1. Dolichyl phosphate D-mannose + G00145 <=> Dolichyl phosphate + G00146 (R05919, EC 2.4.1.-). Catalysed by GPI mannosyltransferase 1 subunit M: CHLNCDRAFT_26127.
* (GlcN)1 (Ino(acyl)-P)1 (Man)1 <=> (GlcN)1 (Ino(acyl)-P)1 (Man)2. G00146 + Dolichyl phosphate D-mannose <=> G13128 + Dolichyl phosphate (R12350, EC 2.4.1.-). Catalysed by GPI mannosyltransferase 2: CHLNCDRAFT_144368.
* (GlcN)1 (Ino(acyl)-P)1 (Man)2 (EtN)1 (P)1 <=> (GlcN)1 (Ino(acyl)-P)1 (Man)3 (EtN)1 (P)1. Dolichyl phosphate D-mannose + G00148 <=> Dolichyl phosphate + G00149 (R05922, EC 2.4.1.-). Catalysed by GPI mannosyltransferase 3: CHLNCDRAFT_29690.
* 4-Hydroxybenzoate + all-trans-Polyprenyl diphosphate <=> 4-Hydroxy-3-polyprenylbenzoate. all-trans-Polyprenyl diphosphate + 4-Hydroxybenzoate <=> 4-Hydroxy-3-polyprenylbenzoate + Diphosphate (R05000, EC 2.5.1.39). Catalysed by 4-hydroxybenzoate polyprenyltransferase: CHLNCDRAFT_9858.
* 2-Methoxy-6-all-trans-polyprenyl-1,4-benzoquinol <=> 5-Methoxy-2-methyl-3-(all-trans-polyprenyl)benzene-1,4-diol. S-Adenosyl-L-methionine + 2-Methoxy-6-all-trans-polyprenyl-1,4-benzoquinol <=> S-Adenosyl-L-homocysteine + 5-Methoxy-2-methyl-3-(all-trans-polyprenyl)benzene-1,4-diol (R09737, EC 2.1.1.201). Catalysed by 2-methoxy-6-polyprenyl-1,4-benzoquinol methylase: CHLNCDRAFT_135406.
* Xylitol <=> D-Xylulose. Xylitol + NAD+ <=> D-Xylulose + NADH + H+ (R01896, EC 1.1.1.14). Catalysed by L-iditol 2-dehydrogenase: CHLNCDRAFT_30796.
* Cob(II)yrinate a,c diamide <=> Adenosyl cobyrinate a,c diamide. 2 ATP + 2 Cob(II)yrinate a,c diamide + [Reduced NADPH---hemoprotein reductase] <=> 2 Triphosphate + 2 Adenosyl cobyrinate a,c diamide + [Oxidized NADPH---hemoprotein reductase] (R12184, EC 2.5.1.17). Catalysed by cob(I)alamin adenosyltransferase: CHLNCDRAFT_49309.
* (3S)-3-Hydroxyadipyl-CoA <=> 3-Oxoadipyl-CoA. (3S)-3-Hydroxyadipyl-CoA + NAD+ <=> 3-Oxoadipyl-CoA + NADH + H+ (R06941, EC 1.1.1.157). Catalysed by 3-hydroxybutyryl-CoA dehydrogenase: CHLNCDRAFT_35480.
* L-Tryptophan <=> L-Formylkynurenine. L-Tryptophan + Oxygen <=> L-Formylkynurenine (R00678, EC 1.13.11.52). Catalysed by indoleamine 2,3-dioxygenase: CHLNCDRAFT_133396.
* 4-Hydroxy-3-polyprenylbenzoate <=> 3,4-Dihydroxy-5-polyprenylbenzoate. 4-Hydroxy-3-polyprenylbenzoate + 2 Reduced [2Fe-2S] ferredoxin + Oxygen + 2 H+ <=> 3,4-Dihydroxy-5-polyprenylbenzoate + 2 Oxidized [2Fe-2S] ferredoxin + H2O (R08770, EC 1.14.15.45). Catalysed by 4-hydroxy-3-polyprenylbenzoate 5-hydroxylase / 2-methoxy-6-polyprenylphenol 4-hydroxylase: CHLNCDRAFT_49348.
* 3-Methoxy-4-hydroxy-5-polyprenylbenzoate <=> 2-Polyprenyl-6-methoxyphenol. 3-Methoxy-4-hydroxy-5-polyprenylbenzoate <=> 2-Polyprenyl-6-methoxyphenol + CO2 (R08772, EC 4.1.1.130). Catalysed by 4-hydroxy-3-methoxy-5-polyprenylbenzoate decarboxylase: CHLNCDRAFT_141230.
* Oxaloacetate <=> Phosphoenolpyruvate. ATP + Oxaloacetate <=> ADP + Phosphoenolpyruvate + CO2 (R00341, EC 4.1.1.49). Catalysed by phosphoenolpyruvate carboxykinase (ATP): CHLNCDRAFT_139487, CHLNCDRAFT_49080, CHLNCDRAFT_56532.
* Indoleglycerol phosphate <=> Indole. Indoleglycerol phosphate <=> Indole + D-Glyceraldehyde 3-phosphate (R02340, EC 4.2.1.20). Catalysed by tryptophan synthase alpha chain: CHLNCDRAFT_48138; tryptophan synthase beta chain: CHLNCDRAFT_56342; tryptophan synthase beta chain: CHLNCDRAFT_141793.
* Pantetheine 4'-phosphate <=> Dephospho-CoA. ATP + Pantetheine 4'-phosphate <=> Diphosphate + Dephospho-CoA (R03035, EC 2.7.7.3). Catalysed by pantetheine-phosphate adenylyltransferase: CHLNCDRAFT_145198.
* Acetate <=> Acetyl-CoA. ATP + Acetate + CoA <=> AMP + Diphosphate + Acetyl-CoA (R00235, EC 6.2.1.1). Catalysed by acetyl-CoA synthetase: CHLNCDRAFT_26010, CHLNCDRAFT_32259, CHLNCDRAFT_56405.
* 5,10-Methylenetetrahydrofolate <=> 5-Methyltetrahydrofolate. 5-Methyltetrahydrofolate + NAD+ <=> 5,10-Methylenetetrahydrofolate + NADH + H+ (R07168, EC 1.5.1.54). Catalysed by methylenetetrahydrofolate reductase (NADH): CHLNCDRAFT_33591.
* 2-Oxo-3-hydroxy-4-phosphobutanoate <=> O-Phospho-4-hydroxy-L-threonine. O-Phospho-4-hydroxy-L-threonine + 2-Oxoglutarate <=> 2-Oxo-3-hydroxy-4-phosphobutanoate + L-Glutamate (R05085, EC 2.6.1.52). Catalysed by phosphoserine aminotransferase: CHLNCDRAFT_142929.
* Pyridoxine phosphate <=> Pyridoxal phosphate. Pyridoxine phosphate + Oxygen <=> Hydrogen peroxide + Pyridoxal phosphate (R00278, EC 1.4.3.5). Catalysed by pyridoxamine 5'-phosphate oxidase: CHLNCDRAFT_36836.
* D-Glyceraldehyde 3-phosphate <=> 3-Phospho-D-glycerate. D-Glyceraldehyde 3-phosphate + NADP+ + H2O <=> 3-Phospho-D-glycerate + NADPH + H+ (R01058, EC 1.2.1.9). Catalysed by glyceraldehyde-3-phosphate dehydrogenase (NADP+): CHLNCDRAFT_37743.
* 2-trans,6-trans-Farnesal <=> Farnesoic acid. 2-trans,6-trans-Farnesal + NAD+ + H2O <=> Farnesoic acid + NADH + H+ (R08146, EC 1.2.1.3). Catalysed by aldehyde dehydrogenase (NAD+): CHLNCDRAFT_133364, CHLNCDRAFT_50233.
* Carbamoyl phosphate <=> N-Carbamoyl-L-aspartate. Carbamoyl phosphate + L-Aspartate <=> Orthophosphate + N-Carbamoyl-L-aspartate (R01397, EC 2.1.3.2). Catalysed by aspartate carbamoyltransferase catalytic subunit: CHLNCDRAFT_48757.
* N-Carbamoyl-L-aspartate <=> (S)-Dihydroorotate. (S)-Dihydroorotate + H2O <=> N-Carbamoyl-L-aspartate (R01993, EC 3.5.2.3). Catalysed by dihydroorotase: CHLNCDRAFT_137490.
* (S)-Dihydroorotate <=> Orotate. (S)-Dihydroorotate + Quinone <=> Orotate + Hydroquinone (R01868, EC 1.3.5.2). Catalysed by dihydroorotate dehydrogenase: CHLNCDRAFT_22067.
* Orotate + 5-Phospho-alpha-D-ribose 1-diphosphate <=> Orotidine 5'-phosphate. Orotidine 5'-phosphate + Diphosphate <=> Orotate + 5-Phospho-alpha-D-ribose 1-diphosphate (R01870, EC 2.4.2.10). Catalysed by uridine monophosphate synthetase: CHLNCDRAFT_135487.
* Orotidine 5'-phosphate <=> UMP. Orotidine 5'-phosphate <=> UMP + CO2 (R00965, EC 4.1.1.23). Catalysed by uridine monophosphate synthetase: CHLNCDRAFT_135487.
* (S)-Malate <=> Glyoxylate. (S)-Malate + CoA <=> Acetyl-CoA + H2O + Glyoxylate (R00472, EC 2.3.3.9). Catalysed by malate synthase: CHLNCDRAFT_133175.
* Starch <=> Maltodextrin. Starch + n H2O <=> (n+1) Maltodextrin (R11261, EC 3.2.1.68). Catalysed by isoamylase: CHLNCDRAFT_34754, CHLNCDRAFT_58311.
* L-Threonine <=> 2-Oxobutanoate. L-Threonine <=> 2-Oxobutanoate + Ammonia (R00996, EC 4.3.1.19). Catalysed by threonine dehydratase: CHLNCDRAFT_137280, CHLNCDRAFT_25383, CHLNCDRAFT_7647.
* N-Acetylneuraminate 9-phosphate <=> N-Acetylneuraminate. N-Acetylneuraminate 9-phosphate + H2O <=> N-Acetylneuraminate + Orthophosphate (R01805, EC 3.1.3.29). Catalysed by N-acylneuraminate-9-phosphatase: CHLNCDRAFT_145434.
* L-Tyrosine <=> Tyramine. L-Tyrosine <=> Tyramine + CO2 (R00736, EC 4.1.1.28). Catalysed by aromatic-L-amino-acid/L-tryptophan decarboxylase: CHLNCDRAFT_141314.
* (2R)-3-Sulfolactate <=> 3-Sulfopyruvate. (2R)-3-Sulfolactate + NAD+ <=> 3-Sulfopyruvate + NADH + H+ (R07136, EC 1.1.1.37). Catalysed by malate dehydrogenase: CHLNCDRAFT_32420; malate dehydrogenase: CHLNCDRAFT_18230, CHLNCDRAFT_59566, CHLNCDRAFT_59812.
* O-Phospho-L-homoserine <=> L-Threonine. O-Phospho-L-homoserine + H2O <=> L-Threonine + Orthophosphate (R01466, EC 4.2.3.1). Catalysed by threonine synthase: CHLNCDRAFT_59660.
* Dephospho-CoA <=> CoA. ATP + Dephospho-CoA <=> ADP + CoA (R00130, EC 2.7.1.24). Catalysed by dephospho-CoA kinase: CHLNCDRAFT_138020.
* L-Serine <=> Pyruvate. L-Serine <=> Pyruvate + Ammonia (R00220, EC 4.3.1.19). Catalysed by threonine dehydratase: CHLNCDRAFT_137280, CHLNCDRAFT_25383, CHLNCDRAFT_7647.
* 8-Amino-7-(carboxyamino)nonanoate <=> Dethiobiotin. 8-Amino-7-(carboxyamino)nonanoate + ATP <=> Dethiobiotin + ADP + Orthophosphate (R12934, EC 6.3.3.3). Catalysed by bifunctional dethiobiotin synthetase / spermidine---8-amino-7-oxononanoate transaminase: CHLNCDRAFT_145418.
* N-Acetyl-alpha-D-galactosamine 1-phosphate <=> UDP-N-acetyl-D-galactosamine. UTP + N-Acetyl-alpha-D-galactosamine 1-phosphate <=> Diphosphate + UDP-N-acetyl-D-galactosamine (R10183, EC 2.7.7.83). Catalysed by UDP-N-acetylglucosamine/UDP-N-acetylgalactosamine diphosphorylase: CHLNCDRAFT_31829.
* Testosterone <=> Dihydrotestosterone. Dihydrotestosterone + NADP+ <=> Testosterone + NADPH + H+ (R02497, EC 1.3.1.22). Catalysed by 3-oxo-5-alpha-steroid 4-dehydrogenase 3 / polyprenol reductase: CHLNCDRAFT_135620.
* 1D-myo-Inositol 1,3,4-trisphosphate <=> D-myo-Inositol 3,4-bisphosphate. 1D-myo-Inositol 1,3,4-trisphosphate + H2O <=> D-myo-Inositol 3,4-bisphosphate + Orthophosphate (R03427, EC 3.1.3.57). Catalysed by 3'(2'), 5'-bisphosphate nucleotidase / inositol polyphosphate 1-phosphatase: CHLNCDRAFT_31694.
* 1D-myo-Inositol 3-phosphate <=> myo-Inositol. 1D-myo-Inositol 3-phosphate + H2O <=> myo-Inositol + Orthophosphate (R01187, EC 3.1.3.25). Catalysed by myo-inositol-1(or 4)-monophosphatase: CHLNCDRAFT_34459; inositol-phosphate phosphatase / L-galactose 1-phosphate phosphatase: CHLNCDRAFT_34254; inositol-phosphate phosphatase / L-galactose 1-phosphate phosphatase / histidinol-phosphatase: CHLNCDRAFT_58575.
* N4-Acetylaminobutanal <=> 4-Acetamidobutanoate. N4-Acetylaminobutanal + NAD+ + H2O <=> 4-Acetamidobutanoate + NADH + H+ (R05050, EC 1.2.1.3). Catalysed by aldehyde dehydrogenase (NAD+): CHLNCDRAFT_133364, CHLNCDRAFT_50233.
* 5-Hydroxy-L-tryptophan <=> Serotonin. 5-Hydroxy-L-tryptophan <=> Serotonin + CO2 (R02701, EC 4.1.1.28). Catalysed by aromatic-L-amino-acid/L-tryptophan decarboxylase: CHLNCDRAFT_141314.
* 3,4-Dihydroxy-L-phenylalanine <=> Dopamine. 3,4-Dihydroxy-L-phenylalanine <=> Dopamine + CO2 (R02080, EC 4.1.1.28). Catalysed by aromatic-L-amino-acid/L-tryptophan decarboxylase: CHLNCDRAFT_141314.
* (R)-2-Methylmalate <=> 2-Methylmaleate. (R)-2-Methylmalate <=> 2-Methylmaleate + H2O (R03896, EC 4.2.1.35). Catalysed by 3-isopropylmalate/(R)-2-methylmalate dehydratase large subunit: CHLNCDRAFT_30204; 3-isopropylmalate/(R)-2-methylmalate dehydratase small subunit: CHLNCDRAFT_12715.
* 2-Methylmaleate <=> D-erythro-3-Methylmalate. 2-Methylmaleate + H2O <=> D-erythro-3-Methylmalate (R03898, EC 4.2.1.35). Catalysed by 3-isopropylmalate/(R)-2-methylmalate dehydratase large subunit: CHLNCDRAFT_30204; 3-isopropylmalate/(R)-2-methylmalate dehydratase small subunit: CHLNCDRAFT_12715.
* D-Galactose <=> alpha-D-Galactose (R10619, EC 5.1.3.3). Catalysed by aldose 1-epimerase: CHLNCDRAFT_55668, CHLNCDRAFT_58686, CHLNCDRAFT_9386.
* 2,5-Dioxopentanoate <=> 2-Oxoglutarate. 2,5-Dioxopentanoate + NADP+ + H2O <=> 2-Oxoglutarate + NADPH + H+ (R00264, EC 1.2.1.3). Catalysed by aldehyde dehydrogenase (NAD+): CHLNCDRAFT_133364, CHLNCDRAFT_50233.
* C22963 <=> C22964. C22963 + H2O <=> C22964 + Unsaturated fatty acid (R13394, EC 3.1.1.-). Catalysed by post-GPI attachment to proteins factor 3: CHLNCDRAFT_26223.
* Canthaxanthin <=> Phoenicoxanthin. Canthaxanthin + 2 Reduced ferredoxin + H+ + Oxygen <=> Phoenicoxanthin + 2 Oxidized ferredoxin + H2O (R07568, EC 1.14.15.24). Catalysed by beta-carotene 3-hydroxylase: CHLNCDRAFT_24463.
* Phoenicoxanthin <=> Astaxanthin. Phoenicoxanthin + 2 Reduced ferredoxin + H+ + Oxygen <=> Astaxanthin + 2 Oxidized ferredoxin + H2O (R07572, EC 1.14.15.24). Catalysed by beta-carotene 3-hydroxylase: CHLNCDRAFT_24463.
* Lycopene <=> 3,4-Dehydrolycopene. Lycopene + Reduced acceptor + Oxygen <=> 3,4-Dehydrolycopene + Acceptor + H2O (R07518, EC 1.3.99.30). Catalysed by phytoene desaturase (3,4-didehydrolycopene-forming): CHLNCDRAFT_48542.
* Phenylpyruvate <=> L-Phenylalanine. L-Phenylalanine + 2-Oxoglutarate <=> Phenylpyruvate + L-Glutamate (R00694, EC 2.6.1.1, 2.6.1.9). Catalysed by aspartate aminotransferase, chloroplastic: CHLNCDRAFT_137913; histidinol-phosphate aminotransferase: CHLNCDRAFT_49237; aspartate aminotransferase, cytoplasmic: CHLNCDRAFT_59799; bifunctional aspartate aminotransferase and glutamate/aspartate-prephenate aminotransferase: CHLNCDRAFT_48481.
* L-Glutamate <=> 4-Aminobutanoate. L-Glutamate <=> 4-Aminobutanoate + CO2 (R00261, EC 4.1.1.15). Catalysed by glutamate decarboxylase: CHLNCDRAFT_133312, CHLNCDRAFT_35292.
* S-Adenosyl-L-methionine <=> 1-Aminocyclopropane-1-carboxylate. S-Adenosyl-L-methionine <=> 1-Aminocyclopropane-1-carboxylate + 5'-Methylthioadenosine (R00179, EC 4.4.1.14). Catalysed by 1-aminocyclopropane-1-carboxylate synthase: CHLNCDRAFT_137035.
* 1D-myo-Inositol 1,3,4-trisphosphate <=> 1D-myo-Inositol 1,3,4,6-tetrakisphosphate. ATP + 1D-myo-Inositol 1,3,4-trisphosphate <=> ADP + 1D-myo-Inositol 1,3,4,6-tetrakisphosphate (R03429, EC 2.7.1.159). Catalysed by inositol-1,3,4-trisphosphate 5/6-kinase / inositol-tetrakisphosphate 1-kinase: CHLNCDRAFT_143754; inositol-1,3,4-trisphosphate 5/6-kinase: CHLNCDRAFT_144930.
* alpha-D-Glucose 6-phosphate <=> D-Glucose 1-phosphate. D-Glucose 1-phosphate <=> alpha-D-Glucose 6-phosphate (R00959, EC 5.4.2.2). Catalysed by phosphoglucomutase: CHLNCDRAFT_35765, CHLNCDRAFT_58243.
* Phosphatidyl-N-methylethanolamine <=> Phosphatidyl-N-dimethylethanolamine. S-Adenosyl-L-methionine + Phosphatidyl-N-methylethanolamine <=> S-Adenosyl-L-homocysteine + Phosphatidyl-N-dimethylethanolamine (R03424, EC 2.1.1.71). Catalysed by phosphatidyl-N-methylethanolamine N-methyltransferase: CHLNCDRAFT_137846.
* Phosphatidyl-N-dimethylethanolamine <=> Phosphatidylcholine. S-Adenosyl-L-methionine + Phosphatidyl-N-dimethylethanolamine <=> S-Adenosyl-L-homocysteine + Phosphatidylcholine (R01320, EC 2.1.1.71). Catalysed by phosphatidyl-N-methylethanolamine N-methyltransferase: CHLNCDRAFT_137846.
* Prephenate <=> L-Arogenate. L-Arogenate + 2-Oxoglutarate <=> Prephenate + L-Glutamate (R07276, EC 2.6.1.79). Catalysed by bifunctional aspartate aminotransferase and glutamate/aspartate-prephenate aminotransferase: CHLNCDRAFT_48481.
* L-Glutamate 5-semialdehyde <=> L-Glutamate. L-Glutamate 5-semialdehyde + NADP+ + H2O <=> L-Glutamate + NADPH + H+ (R13148, EC 1.2.1.88). Catalysed by 1-pyrroline-5-carboxylate dehydrogenase: CHLNCDRAFT_32475.
* UDP-glucuronate <=> UDP-D-xylose. UDP-glucuronate <=> UDP-D-xylose + CO2 (R01384, EC 4.1.1.35). Catalysed by UDP-glucuronate decarboxylase: CHLNCDRAFT_34919.
* D-Mannose <=> D-Mannose 6-phosphate. ATP + D-Mannose <=> ADP + D-Mannose 6-phosphate (R01326, EC 2.7.1.1). Catalysed by hexokinase: CHLNCDRAFT_135795.
* Adenylyl sulfate <=> Sulfite. AMP + Sulfite + Glutathione disulfide <=> Adenylyl sulfate + 2 Glutathione (R05717, EC 1.8.4.9). Catalysed by adenylyl-sulfate reductase (glutathione): CHLNCDRAFT_33215.
* L-Ornithine <=> Putrescine. L-Ornithine <=> Putrescine + CO2 (R00670, EC 4.1.1.17). Catalysed by ornithine decarboxylase: CHLNCDRAFT_133981.
* Choline <=> Betaine aldehyde. Choline + Oxygen + 2 Reduced ferredoxin + 2 H+ <=> Betaine aldehyde + 2 H2O + 2 Oxidized ferredoxin (R07409, EC 1.14.15.7). Catalysed by choline monooxygenase: CHLNCDRAFT_136500.
* Hexadecanoic acid <=> Palmitoyl-CoA. ATP + Hexadecanoic acid + CoA <=> AMP + Palmitoyl-CoA + Diphosphate (R01280, EC 6.2.1.3). Catalysed by long-chain-fatty-acid---CoA ligase: CHLNCDRAFT_22093, CHLNCDRAFT_29209, CHLNCDRAFT_29855, CHLNCDRAFT_32504.
* Ubiquinone + NADH + H+ => Ubiquinol + NAD+. Ubiquinone + NADH + H+ + 4 H+ <=> Ubiquinol + NAD+ + 4 H+ (R11945, EC 7.1.1.2). Catalysed by NADH-ubiquinone oxidoreductase chain 1: nad1 (OJ20_p09); NADH-ubiquinone oxidoreductase chain 2: nad2 (OJ20_p17); NADH-ubiquinone oxidoreductase chain 3: nad3 (OJ20_p21); NADH-ubiquinone oxidoreductase chain 4: nad4 (OJ20_p02); NADH-ubiquinone oxidoreductase chain 4L: nad4L (OJ20_p11); NADH-ubiquinone oxidoreductase chain 5: nad5 (OJ20_p03); NADH-ubiquinone oxidoreductase chain 6: nad6 (OJ20_p12); NADH dehydrogenase (ubiquinone) Fe-S protein 1: CHLNCDRAFT_21051; NADH dehydrogenase (ubiquinone) Fe-S protein 2: nad7 (OJ20_p08); NADH dehydrogenase (ubiquinone) Fe-S protein 3: nad9 (OJ20_p23); NADH dehydrogenase (ubiquinone) Fe-S protein 7: CHLNCDRAFT_21383; NADH dehydrogenase (ubiquinone) Fe-S protein 8: CHLNCDRAFT_20716; NADH dehydrogenase (ubiquinone) flavoprotein 1: CHLNCDRAFT_25226, CHLNCDRAFT_56910; NADH dehydrogenase (ubiquinone) flavoprotein 2: CHLNCDRAFT_34626.
* Ubiquinone + Succinate <=> Ubiquinol + Fumarate (R13223, EC 1.3.5.1). Catalysed by succinate dehydrogenase (ubiquinone) flavoprotein subunit: CHLNCDRAFT_56196; succinate dehydrogenase (ubiquinone) iron-sulfur subunit: CHLNCDRAFT_22638.
* D-Ribose 5-phosphate <=> 5-Phospho-alpha-D-ribose 1-diphosphate. ATP + D-Ribose 5-phosphate <=> AMP + 5-Phospho-alpha-D-ribose 1-diphosphate (R01049, EC 2.7.6.1). Catalysed by ribose-phosphate pyrophosphokinase: CHLNCDRAFT_31270.
* (Glc)3 (GlcNAc)2 (Man)9 (PP-Dol)1 + Protein asparagine <=> Dolichyl diphosphate + (Glc)3 (GlcNAc)2 (Man)9 (Asn)1. Protein asparagine + G00008 <=> Dolichyl diphosphate + G00009 (R05976, EC 2.4.99.18). Catalysed by dolichyl-diphosphooligosaccharide---protein glycosyltransferase: CHLNCDRAFT_31189; dolichyl-diphosphooligosaccharide---protein glycosyltransferase subunit 1 (ribophorin I): CHLNCDRAFT_139615; dolichyl-diphosphooligosaccharide---protein glycosyltransferase subunit 2 (ribophorin II): CHLNCDRAFT_135274; dolichyl-diphosphooligosaccharide---protein glycosyltransferase subunit DAD1/OST2: CHLNCDRAFT_15005; dolichyl-diphosphooligosaccharide---protein glycosyltransferase subunit DDOST/WBP1: CHLNCDRAFT_8673.
* Plastoquinol + Oxidized plastocyanin => Plastoquinone + Reduced plastocyanin. Plastoquinol + 2 Oxidized plastocyanin + 2 H+ <=> Plastoquinone + 2 Reduced plastocyanin + 4 H+ (R03817, EC 7.1.1.6). Catalysed by cytochrome b6-f complex iron-sulfur subunit: CHLNCDRAFT_57522.
* Plastoquinone + H2O => Plastoquinol + Oxygen. 2 H2O + 2 Plastoquinone + 4 hn <=> Oxygen + 2 Plastoquinol (R09503, EC 1.10.3.9). Catalysed by photosystem II P680 reaction center D1 protein: psbA (ChvaP_p018); photosystem II P680 reaction center D2 protein: psbD (ChvaP_p068).
* Reduced plastocyanin + Oxidized ferredoxin => Oxidized plastocyanin + Reduced ferredoxin. Reduced plastocyanin + Oxidized ferredoxin + hn <=> Oxidized plastocyanin + Reduced ferredoxin (R09542, EC 1.97.1.12). Catalysed by photosystem I P700 chlorophyll a apoprotein A1: psaA (ChvaP_p016); photosystem I P700 chlorophyll a apoprotein A2: psaB (ChvaP_p017); photosystem I iron-sulfur center: psaC (ChvaP_p026).
